Heme synthesis in Homo sapiens
Subsystem of blankName (saracardoso/Metabolic_Models), a genome-scale metabolic model of Homo sapiens. It holds 4 reactions and 2 genes.

1. Protoporphyrinogen Oxidase, Mitochondrial (MAR01643), EC 1.3.3.4
   3 O2 + 2 protoporphyrinogen IX => 6 H2O + 2 protoporphyrin  (mitochondria)
   Genes: PPOX
   Evidence: PMID 8771201
   MetaNetX MNXR103128

2. Ferrochelatase, Mitochondrial (MAR01044), EC 4.99.1.1
   Fe2+ + protoporphyrin => 2 H+ + heme  (mitochondria)
   Genes: FECH
   Evidence: PMID 7983009
   Rhea 22586, 22584; MetaNetX MNXR99471

3. Protoporphyrinogen Oxidase (Aerobic) (MAR11316)
   1.5 O2 + protoporphyrinogen IX => 3 H2O + protoporphyrin  (cytosol)
   Evidence: PMID 21749716
   MetaNetX MNXR103128 Closed in the default model.

4. Ferrochelatase, Cytosol (MAR11406)
   Fe2+ + protoporphyrin => 2 H+ + heme  (cytosol)
   Evidence: PMID 21749716
   MetaNetX MNXR99471

Genes: FECH, PPOX